Cardiolipin Biosynthesis CL(i-15:0/16:0/i-18:0/19:0) (SMP0316029)

Organism: Mus musculus
Category: Metabolite Pathway / Metabolic

Summary:
Cardiolipin (CL) is an important component of the inner mitochondrial membrane where it constitutes about 20% of the total lipid composition. It is essential for the optimal function of numerous enzymes that are involved in mitochondrial energy metabolism (Wikipedia). Cardiolipin biosynthesis occurs mainly in the mitochondria, but there also exists an alternative synthesis route for CDP-diacylglycerol that takes place in the endoplasmic reticulum. This second route may supplement this pathway. All membrane-localized enzymes are coloured dark green in the image. First, dihydroxyacetone phosphate (or glycerone phosphate) from glycolysis is used by the cytosolic enzyme glycerol-3-phosphate dehydrogenase [NAD(+)] to synthesize sn-glycerol 3-phosphate. Second, the mitochondrial outer membrane enzyme glycerol-3-phosphate acyltransferase esterifies an acyl-group to the sn-1 position of sn-glycerol 3-phosphate to form 1-acyl-sn-glycerol 3-phosphate (lysophosphatidic acid or LPA). Third, the enzyme 1-acyl-sn-glycerol-3-phosphate acyltransferase converts LPA into phosphatidic acid (PA or 1,2-diacyl-sn-glycerol 3-phosphate) by esterifying an acyl-group to the sn-2 position of the glycerol backbone. PA is then transferred to the inner mitochondrial membrane to continue cardiolipin synthesis. Fourth, magnesium-dependent phosphatidate cytidylyltransferase catalyzes the conversion of PA into CDP-diacylglycerol. Fifth, CDP-diacylglycerol--glycerol-3-phosphate 3-phosphatidyltransferase synthesizes phosphatidylglycerophosphate (PGP). Sixth, phosphatidylglycerophosphatase and protein-tyrosine phosphatase dephosphorylates PGP to form phosphatidylglycerol (PG). Last, cardiolipin synthase catalyzes the synthesis of cardiolipin by transferring a phosphatidyl group from a second CDP-diacylglycerol to PG. It requires a divalent metal cation cofactor.

References:
PMID 3027100, PMID 3755721, PMID 3015943, PMID 1721057, PMID 16682971, PMID 16141072